One subsystem of AGORA2 Staphylococcus aureus M0306, a genome-scale metabolic model of Staphylococcus aureus M0306, version 2.01: 22 reactions and 26 genes.

reaction | equation | compartment | EC | gene rule | PMID
aldehyde dehydrogenase (aminoacetaldehyde, nad[c]) | Aminoacetaldehyde + H2O + NAD+ <=> Glycine + 2 H+ + NADH | cytosol | 1.2.1.3 | UGQ_RS13615 or UGQ_RS14505 | -
acetoin dehydrogenase | (R)-Acetoin + NAD+ => Diacetyl + H+ + NADH | cytosol | 1.1.1.5 | UGQ_RS04455 | -
2-Oxogluterate synthase | CO2 + NADH + Succinyl-CoA => 2-Oxoglutarate + CoA + NAD+ | cytosol | 1.2.4.2, 1.8.1.4, 2.3.1.61 | UGQ_RS10980 or UGQ_RS10975 | -
alcohol dehydrogenase (glycerol) | D-Glyceraldehyde + H+ + NADH <=> Glycerol + NAD+ | cytosol | 1.1.1.1 | UGQ_RS04565 or UGQ_RS06715 | -
Dihydroxyacetone phosphotransferase | glycerone + Phosphoenolpyruvate => Dihydroxyacetone phosphate + Pyruvate | cytosol | 2.7.1.121 | UGQ_RS06940 or UGQ_RS06940 or UGQ_RS06935 or UGQ_RS06930 | -
D-Lactate Dehydrogenase | D-lactate + NAD+ <=> H+ + NADH + Pyruvate | cytosol | 1.1.1.28 | UGQ_RS16460 or UGQ_RS16640 | -
pyruvate formate lyase | CoA + Pyruvate => Acetyl-CoA + Formate | cytosol | 2.3.1.54 | UGQ_RS04945 or UGQ_RS04950 | -
acetaldehyde dehydrogenase (acetylating) | Acetaldehyde + CoA + NAD+ <=> Acetyl-CoA + H+ + NADH | cytosol | 1.2.1.10 | UGQ_RS04565 | -
Acetyl-CoA:carbon-dioxide ligase (ADP-forming) | Acetyl-CoA + Carboxybiotin-carboxyl-carrier protein => Holocarboxylase (biotin covalent bound to Lys residue of apoC) + Malonyl-CoA | cytosol | 6.4.1.2 | UGQ_RS12360 and UGQ_RS12355 | -
phosphotransacetylase | Acetyl-CoA + phosphate <=> Acetyl phosphate + CoA | cytosol | 2.3.1.8 | UGQ_RS06630 | -
acetate kinase | Acetate + ATP <=> Acetyl phosphate + ADP | cytosol | 2.7.2.1 | UGQ_RS12410 | -
acylphosphatase (2) | Acetyl phosphate + H2O => Acetate + H+ + phosphate | cytosol | 3.6.1.7 | UGQ_RS10935 | -
pyruvate oxidase | H2O + Pyruvate + Ubiquinone-8 => Acetate + CO2 + Ubiquinol-8 | cytosol | 1.2.2.2 | UGQ_RS16540 or UGQ_RS16540 | -
pyruvate decarboxylase | H+ + Pyruvate => Acetaldehyde + CO2 | cytosol | 4.1.1.1 | UGQ_RS04760 | -
Hydroxyacylglutathione Hydrolase | H2O + (R)-S-lactoylglutathionate(1-) => Reduced glutathione + H+ + D-lactate | cytosol | 3.1.2.6 | UGQ_RS11615 | -
D-Lactate dehydrogenase irreversible | 2 Ferricytochrome c + D-lactate => 2 Ferrocytochrome C + 2 H+ + Pyruvate | cytosol | 1.1.2.4, 1.1.2.5 | UGQ_RS16640 or UGQ_RS16460 | -
D-lactate dehydrogenase | D-lactate + Ubiquinone-8 => Pyruvate + Ubiquinol-8 | cytosol | 1.1.2.4 | UGQ_RS16460 or UGQ_RS16640 | -
Lactaldehyde Dehydrogenase | H2O + (S)-lactaldehyde + NAD+ => 2 H+ + L-lactate + NADH | cytosol | 1.2.1.22 | UGQ_RS04660 | -
L-Lactate dehydrogenase, irreversible | 2 Ferricytochrome c + L-lactate => 2 Ferrocytochrome C + 2 H+ + Pyruvate | cytosol | - | UGQ_RS16850 or UGQ_RS05020 | -
L-Lactate dehydrogenase (ubiquinone) | L-lactate + Ubiquinone-8 => Pyruvate + Ubiquinol-8 | cytosol | 1.1.2.3 | UGQ_RS05020 or UGQ_RS16850 | -
L-Lactate dehydrogenase (menaquinone) | L-lactate + Menaquinone 8 => Menaquinol 8 + Pyruvate | cytosol | 1.1.2.3 | UGQ_RS16850 or UGQ_RS05020 | -
Malic Enzyme (NADP) | L-malate + NADP+ => CO2 + NADPH + Pyruvate | cytosol | 1.1.1.40 | UGQ_RS12365 | -

Subsystem: Pyruvate metabolism